One subsystem of SRR9205623.asm1 (Gibbons-Lab/2021_microbiome_course_data), a genome-scale metabolic model of an organism or community that the file does not name: 7 reactions and 6 genes.
The model file names no subsystems; reactions are grouped by the subsystem or pathway that their identifiers have in BiGG, VMH, KEGG or MetaCyc, so a group may be only a fragment of its pathway.

reaction | equation | compartment | EC | gene rule | PMID
Dihydrodipicolinate reductase (NADH) reversible | 2,3-Dihydrodipicolinate + H+ + NADH => NAD+ + 2,3,4,5-Tetrahydrodipicolinate | cytosol | 1.3.1.26 | k141_46_176 | -
L-2,3,4,5-tetrahydrodipicolinate N2-acetyltransferase | Acetyl-CoA + H2O + 2,3,4,5-Tetrahydrodipicolinate <=> CoA + N-Acetyl-L-2-amino-6-oxopimelate | cytosol | 2.3.1.-, 2.3.1.89 | k141_31_18 or k141_56_463 | -
E N-acetyl-L,L-diaminopimelate aminotransferase | L-Glutamate + N-Acetyl-L-2-amino-6-oxopimelate <=> 2-Oxoglutarate + N6-Acetyl-LL-2,6-diaminoheptanedioate | cytosol | 2.6.1.- | k141_65_182 | -
AACT | Acetyl-CoA + 2-Oxoglutarate + H2O + 2 H+ <=> CoA + 2 Hydroxybutane 1 2 4 tricarboxylate C7H7O7 | cytosol | - | k141_64_38 | -
HCITI | 2 Hydroxybutane 1 2 4 tricarboxylate C7H7O7 <=> Homoisocitrate C7H7O7 | cytosol | - | - | -
HICITD | Homoisocitrate C7H7O7 + NAD+ <=> 2 Oxoadipate + CO2 + 3 H+ + NADH | cytosol | - | k141_64_38 | -
N-acetyl-L,L-diaminopimelate deacetylase | H2O + N6-Acetyl-LL-2,6-diaminoheptanedioate <=> LL-2,6-Diaminoheptanedioate + Acetate | cytosol | 3.5.1.47 | k141_66_48 | -

Genes: k141_64_38, k141_65_182, k141_66_48, k141_46_176, k141_31_18, k141_56_463

Subsystem: Lysine biosynthesis